Treg_SpecificModel_matlab (HelikarLab/COMO): Keratan sulfate degradation
Organism: Homo sapiens
4 reactions and 1 gene.

1. Endo-beta-N-acetylglucosaminidase, lysosomal, EC 3.2.1.96
   H2O + Keratan Sulfate I, Degradation Product 2 -> N-Acetyl-D-Glucosamine + Keratan Sulfate I, Degradation Product 3  (lysosome)

2. N-acetylglucosaminidase, lysosomal
   Core 6 + H2O -> Tn Antigen + N-Acetyl-D-Glucosamine  (lysosome)
   Note: EC 3.2.1.- This reaction is my best guess at how the GlcNAc-beta-1,6-GalNAc linkage is cleaved. NCD

3. Alpha-N-Acetylgalactosaminidase, EC 3.2.1.49
   Tn Antigen + H+ + Uridine Diphosphate -> Protein-Linked Serine Residue (Glycosaminoglycan Attachment Site) + Uridine-5'-Diphosphate-N-Acetyl-D-Galactosamine  (lysosome)
   Genes: NAGA

4. N-acetylgalactosaminidase, alpha-, EC 3.2.1.49
   Tn Antigen + H+ + Uridine Diphosphate -> Protein-Linked Serine Or Threonine Residue (O-Glycosylation Site) + Uridine-5'-Diphosphate-N-Acetyl-D-Galactosamine  (lysosome)
   Genes: NAGA
   Note: Alpha-galactosidase B NJ